Anaerofustis stercorihominis DSM 17244 (cgj-tang/MAMBO_MCMC_run): Valine, leucine and isoleucine degradation
Organism: Anaerofustis stercorihominis DSM 17244
6 reactions and 3 genes.
The model file names no subsystems; reactions are grouped by the subsystem or pathway that their identifiers have in BiGG, VMH, KEGG or MetaCyc, so a group may be only a fragment of its pathway.

1. 3-hydroxyacyl-CoA dehydratase (3-hydroxyisobutyryl-CoA) (ECOAH12), EC 4.2.1.17
   2-Methylprop-2-enoyl-CoA + H2O -> (S)-3-Hydroxyisobutyryl-CoA  (cytosol)
   Genes: 6666666.58838.peg.272

2. 3-hydroxyacyl-CoA dehydrogenase (2-Methylacetoacetyl-CoA) (HACD9), EC 1.1.1.35
   (2S,3S)-3-hydroxy-2-methylbutanoyl-CoA(4-) + NAD+ <-> 2-methylacetoacetyl-CoA(4-) + H+ + NADH  (cytosol)
   Genes: 6666666.58838.peg.1148

3. 2-Methylacetyl-CoA thiolase (MACCOAT), EC 2.3.1.16
   2-methylacetoacetyl-CoA(4-) + CoA -> Acetyl-CoA + Propanoyl-CoA  (cytosol)
   Genes: 6666666.58838.peg.1150

4. 2-oxoisovalerate dehydrogenase (acylating; 4-methyl-2-oxopentaoate) (OIVD1r), EC 1.2.1.25
   4-methyl-2-oxopentanoate + CoA + NAD+ <-> CO2 + Isovaleryl-CoA + NADH  (cytosol)

5. 2-oxoisovalerate dehydrogenase (acylating; 3-methyl-2-oxobutanoate) (OIVD2), EC 1.2.1.25
   3-methyl-2-oxobutanoate + CoA + NAD+ -> CO2 + isobutyryl-CoA(4-) + NADH  (cytosol)

6. 2-oxoisovalerate dehydrogenase (acylating; 3-methyl-2-oxopentanoate) (OIVD3), EC 1.2.1.25
   3-methyl-2-oxopentanoate + CoA + NAD+ -> 2-methylbutanoyl-CoA(4-) + CO2 + NADH  (cytosol)

Genes: 6666666.58838.peg.272, 6666666.58838.peg.1148, 6666666.58838.peg.1150